One subsystem of SRR9219958.asm1 (Gibbons-Lab/2021_microbiome_course_data), a genome-scale metabolic model of an organism or community that the file does not name: 54 reactions and 54 genes.
The model file names no subsystems; reactions are grouped by the subsystem or pathway that their identifiers have in BiGG, VMH, KEGG or MetaCyc, so a group may be only a fragment of its pathway.

reaction | equation | compartment | EC | gene rule | PMID
L arabinitol transport via passive diffusion | L Arabinitol [extracellular space] <=> L Arabinitol [cytosol] | several | - | - | -
4 aminobutyrate reversible transport in via proton symport | 4-Aminobutanoate [extracellular space] + H+ [extracellular space] => 4-Aminobutanoate [cytosol] + H+ [cytosol] | several | - | k141_23_46 | -
Acetaldehyde reversible transport | Acetaldehyde [extracellular space] <=> Acetaldehyde [cytosol] | several | - | none (spontaneous) | -
N-acetyl-D-mannosamine transport via PTS | N-Acetyl-D-mannosamine [extracellular space] + Phosphoenolpyruvate [cytosol] => N-Acetyl-D-mannosamine 6-phosphate [cytosol] + Pyruvate [cytosol] | several | - | k141_23_5 or (k141_55_53 and k141_55_54) | -
N-acetylneuraminate proton symport | N-Acetylneuraminate [extracellular space] + H+ [extracellular space] => N-Acetylneuraminate [cytosol] + H+ [cytosol] | several | - | k141_75_1 | -
L alanine reversible transport via proton symport | L-Alanine [extracellular space] + H+ [extracellular space] => L-Alanine [cytosol] + H+ [cytosol] | several | - | k141_117_47 | -
Alanine-Sodium symporter | L-Alanine [extracellular space] + Sodium [extracellular space] => L-Alanine [cytosol] + Sodium [cytosol] | several | - | k141_117_47 or k141_165_8 | -
L arganine reversible transport via proton symport | L-Arginine [extracellular space] + H+ [extracellular space] => L-Arginine [cytosol] + H+ [cytosol] | several | - | k141_165_8 | -
ARGtiDF | L-Arginine [extracellular space] <=> L-Arginine [cytosol] | several | - | k141_165_8 | -
Benzoate transport (diffusion) | Benzoate [extracellular space] <=> Benzoate [cytosol] | several | - | none (spontaneous) | -
CAATPS | ATP [cytosol] + 2 Calcium [cytosol] + H2O [cytosol] => ADP [cytosol] + 2 Calcium [extracellular space] + H+ [extracellular space] + Phosphate [cytosol] | several | - | k141_75_27 | -
Citrate reversible transport via symport | Citrate [extracellular space] + H+ [extracellular space] => Citrate [cytosol] + H+ [cytosol] | several | - | k141_25_36 or k141_35_68 | -
Citrate transport via sodium symport | Citrate [extracellular space] + Sodium [extracellular space] => Citrate [cytosol] + Sodium [cytosol] | several | - | k141_35_68 | -
CO2 transporter via diffusion | CO2 [extracellular space] <=> CO2 [cytosol] | several | - | k141_140_82 (can also be spontaneous) | -
L cysteine reversible transport via proton symport | L-Cysteine [extracellular space] + H+ [extracellular space] => L-Cysteine [cytosol] + H+ [cytosol] | several | - | k141_56_35 | -
Cytidine transport in via sodium symport | Cytidine [extracellular space] + Sodium [extracellular space] => Cytidine [cytosol] + Sodium [cytosol] | several | - | k141_12_32 | -
Deoxyadenosine transport in via proton symport | Deoxyadenosine [extracellular space] + H+ [extracellular space] => Deoxyadenosine [cytosol] + H+ [cytosol] | several | - | k141_12_32 | -
Deoxycytidine transport in via proton symport | Deoxycytidine [extracellular space] + H+ [extracellular space] => Deoxycytidine [cytosol] + H+ [cytosol] | several | - | k141_12_32 | -
Deoxyguanosine transport in via proton symport | Deoxyguanosine [extracellular space] + H+ [extracellular space] => Deoxyguanosine [cytosol] + H+ [cytosol] | several | - | k141_12_32 | -
Deoxyinosine transport in via proton symport | Deoxyinosine [extracellular space] + H+ [extracellular space] => Deoxyinosine [cytosol] + H+ [cytosol] | several | - | k141_12_32 | -
Deoxyribose transport via ABC system | ATP [cytosol] + Deoxyribose [extracellular space] + H2O [cytosol] => ADP [cytosol] + Deoxyribose [cytosol] + H+ [cytosol] + Phosphate [cytosol] | several | - | k141_165_32 or (k141_14_1 and k141_165_32 and k141_172_19) | -
Deoxyuridine transport in via proton symport | Deoxyuridine [extracellular space] + H+ [extracellular space] => Deoxyuridine [cytosol] + H+ [cytosol] | several | - | k141_12_32 | -
Ethanolamine transport via diffusion  extracellular | Ethanolamine [extracellular space] <=> Ethanolamine [cytosol] | several | - | - | -
Iron  II  transport | Fe2+ [extracellular space] => Fe2+ [cytosol] | several | - | k141_137_41 or k141_140_67 or k141_140_72 or k141_140_73 or k141_178_21 or k141_70_22 | -
Formate transport via diffusion | Formate [cytosol] => Formate [extracellular space] | several | - | k141_142_70 | -
Fructose transport via PEP:Pyr PTS (f6p generating) | D-Fructose [extracellular space] + Phosphoenolpyruvate [cytosol] => D-Fructose 6-phosphate [cytosol] + Pyruvate [cytosol] | several | - | k141_123_15 or (k141_116_5 and k141_116_6) or (k141_123_15 and k141_137_25) or (k141_178_8 and k141_178_9) or (k141_103_8 and k141_17_10 and k141_17_9) or (k141_137_25 and k141_137_27 and k141_17_9) or (k141_17_10 and k141_17_8 and k141_17_9) or (k141_103_7 and k141_103_8 and k141_17_10 and k141_17_9) | -
Glyceraldehyde facilitated diffusion | D-Glyceraldehyde [extracellular space] <=> D-Glyceraldehyde [cytosol] | several | - | k141_140_82 or k141_98_76 | -
Glycerol transport via channel | Glycerol [cytosol] <=> Glycerol [extracellular space] | several | - | k141_140_82 or k141_142_61 or k141_98_76 | -
Glycine reversible transport via proton symport | Glycine [extracellular space] + H+ [extracellular space] => Glycine [cytosol] + H+ [cytosol] | several | - | k141_117_47 or k141_177_16 | -
Guanine reversible transport via proton symport | Guanine [extracellular space] + H+ [extracellular space] => Guanine [cytosol] + H+ [cytosol] | several | - | k141_133_11 or k141_58_6 | -
H2O transport via diffusion | H2O [extracellular space] <=> H2O [cytosol] | several | - | k141_140_82 or k141_98_76 (can also be spontaneous) | -
Hypoxanthine reversible transport via proton symport | H+ [extracellular space] + Hypoxanthine [extracellular space] => H+ [cytosol] + Hypoxanthine [cytosol] | several | - | k141_133_11 or k141_58_6 | -
Potassium reversible transport  via proton symport | H+ [extracellular space] + Potassium [extracellular space] => H+ [cytosol] + Potassium [cytosol] | several | - | k141_35_33 or (k141_165_48 and k141_81_6) or (k141_35_33 and k141_81_6) | -
LYStiDF | L-Lysine [extracellular space] <=> L-Lysine [cytosol] | several | - | k141_165_8 | -
Maltotetraose transport via ABC system | ATP [cytosol] + H2O [cytosol] + Maltotetraose [extracellular space] => ADP [cytosol] + H+ [cytosol] + Maltotetraose [cytosol] + Phosphate [cytosol] | several | 3.6.3 | k141_75_109 | -
Maltose transport in via proton symport | H+ [extracellular space] + Maltose [extracellular space] => H+ [cytosol] + Maltose [cytosol] | several | - | k141_75_1 | -
D mannose transport in via proton symport | H+ [extracellular space] + D-Mannose [extracellular space] => H+ [cytosol] + D-Mannose [cytosol] | several | - | k141_75_1 | -
Sodium proton antiporter  HNA is 11 | H+ [extracellular space] + Sodium [cytosol] => H+ [cytosol] + Sodium [extracellular space] | several | - | k141_12_60 or k141_23_45 or k141_75_63 | -
Ammonia reversible transport | Ammonium [extracellular space] <=> Ammonium [cytosol] | several | - | k141_98_76 | -
NO transport (diffusion) | Nitric oxide [extracellular space] <=> Nitric oxide [cytosol] | several | - | - | -
Octadecenoate  n C181  transport in via uniport | Octadecenoate (n-C18:1) [extracellular space] <=> Octadecenoate (n-C18:1) [cytosol] | several | - | - | -
Phenylacetaldehyde transport  extracellular | Phenylacetaldehyde [cytosol] <=> Phenylacetaldehyde [extracellular space] | several | - | - | -
Heme transport | Protoheme [extracellular space] <=> Protoheme [cytosol] | several | - | k141_12_62 | -
L proline reversible transport via proton symport | H+ [extracellular space] + L-Proline [extracellular space] => H+ [cytosol] + L-Proline [cytosol] | several | - | k141_117_47 | -
Spermidine transport in via proton antiport | H+ [extracellular space] + Spermidine [cytosol] => H+ [cytosol] + Spermidine [extracellular space] | several | - | k141_169_16 | -
Succinate transport via proton symport | H+ [extracellular space] + Succinate [extracellular space] => H+ [cytosol] + Succinate [cytosol] | several | - | k141_56_35 | -
Sucrose transport in via proton symport | H+ [extracellular space] + Sucrose [extracellular space] => H+ [cytosol] + Sucrose [cytosol] | several | - | k141_75_1 | -
Thymidine transport in via sodium symport | Sodium [extracellular space] + Thymidine [extracellular space] => Sodium [cytosol] + Thymidine [cytosol] | several | - | k141_12_32 | -
Uracil transport via facilated diffusion | Uracil [extracellular space] <=> Uracil [cytosol] | several | - | k141_70_12 | -
Urea transport via facilitate diffusion | Urea [extracellular space] <=> Urea [cytosol] | several | - | k141_140_82 or k141_98_76 | -
Uridine transport in via proton symport | H+ [extracellular space] + Uridine [extracellular space] => H+ [cytosol] + Uridine [cytosol] | several | - | k141_12_32 | -
D xylose reversible transport | D-Xylose [extracellular space] <=> D-Xylose [cytosol] | several | - | k141_0_7 and k141_0_8 and k141_0_9 and k141_137_25 | -
Ornithine transport via diffusion | Ornithine [extracellular space] <=> Ornithine [cytosol] | several | - | k141_165_8 | -
Putrescine/ornithine antiporter | Ornithine [cytosol] + Putrescine [extracellular space] <=> Ornithine [extracellular space] + Putrescine [cytosol] | several | - | k141_70_32 | -

Genes: k141_23_46, k141_23_5, k141_55_53, k141_55_54, k141_75_1, k141_117_47, k141_165_8, k141_75_27, k141_25_36, k141_35_68, k141_140_82, k141_56_35, k141_12_32, k141_165_32, k141_14_1, k141_172_19, k141_137_41, k141_140_67, k141_140_72, k141_140_73, k141_178_21, k141_70_22, k141_142_70, k141_123_15, k141_116_5, k141_116_6, k141_137_25, k141_178_8, k141_178_9, k141_103_8, k141_17_10, k141_17_9, k141_137_27, k141_17_8, k141_103_7, k141_98_76, k141_142_61, k141_177_16, k141_133_11, k141_58_6, k141_35_33, k141_165_48, k141_81_6, k141_75_109, k141_12_60, k141_23_45, k141_75_63, k141_12_62, k141_70_32, k141_169_16, k141_70_12, k141_0_7, k141_0_8, k141_0_9

Subsystem: Transport, extracellular